# Riboflavin metabolism - Paenibacillus sp. IHBB 10380
KEGG pathway pih00740
Organism: Paenibacillus sp. IHBB 10380 (Prokaryotes > Bacteria > Bacilli > Paenibacillus)
Derived from the reference map by orthology, which does not show that the pathway is active here.
Class: Metabolism > Metabolism of cofactors and vitamins

Riboflavin biosynthesis, plants and bacteria, GTP => riboflavin/FMN/FAD (module M00125, complete in this genome):
Step 1: GTP => 2,5-Diamino-6-(5-phospho-D-ribosylamino)pyrimidin-4(3H)-one. GTP + 4 H2O <=> Formate + 2,5-Diamino-6-(5-phospho-D-ribosylamino)pyrimidin-4(3H)-one + 2 Orthophosphate (R00425, EC 3.5.4.25). Catalysed by GTP cyclohydrolase II: UB51_16010; 3,4-dihydroxy 2-butanone 4-phosphate synthase / GTP cyclohydrolase II: UB51_05200.
Step 2: 2,5-Diamino-6-(5-phospho-D-ribosylamino)pyrimidin-4(3H)-one => 5-Amino-6-(5'-phosphoribosylamino)uracil. 2,5-Diamino-6-(5-phospho-D-ribosylamino)pyrimidin-4(3H)-one + H2O <=> 5-Amino-6-(5'-phosphoribosylamino)uracil + Ammonia (R03459, EC 3.5.4.26). Catalysed by diaminohydroxyphosphoribosylaminopyrimidine deaminase / 5-amino-6-(5-phosphoribosylamino)uracil reductase: UB51_05190.
Step 3: 5-Amino-6-(5'-phosphoribosylamino)uracil => 5-Amino-6-(5'-phospho-D-ribitylamino)uracil. 5-Amino-6-(5'-phospho-D-ribitylamino)uracil + NADP+ <=> 5-Amino-6-(5'-phosphoribosylamino)uracil + NADPH + H+ (R03458, EC 1.1.1.193). Catalysed by diaminohydroxyphosphoribosylaminopyrimidine deaminase / 5-amino-6-(5-phosphoribosylamino)uracil reductase: UB51_05190.
Step 4: 5-Amino-6-(5'-phospho-D-ribitylamino)uracil => 5-Amino-6-(1-D-ribitylamino)uracil. 5-Amino-6-(5'-phospho-D-ribitylamino)uracil + H2O <=> 5-Amino-6-(1-D-ribitylamino)uracil + Orthophosphate (R07280, EC 3.1.3.104). Catalysed by 5-amino-6-(5-phospho-D-ribitylamino)uracil phosphatase: UB51_01620.
Step 5: New starting compound: D-Ribulose 5-phosphate => L-3,4-Dihydroxybutan-2-one 4-phosphate. D-Ribulose 5-phosphate <=> L-3,4-Dihydroxybutan-2-one 4-phosphate + Formate (R07281, EC 4.1.99.12). Catalysed by 3,4-dihydroxy 2-butanone 4-phosphate synthase / GTP cyclohydrolase II: UB51_05200.
Step 6: 5-Amino-6-(1-D-ribitylamino)uracil + L-3,4-Dihydroxybutan-2-one 4-phosphate => 6,7-Dimethyl-8-(D-ribityl)lumazine. 5-Amino-6-(1-D-ribitylamino)uracil + L-3,4-Dihydroxybutan-2-one 4-phosphate <=> 6,7-Dimethyl-8-(D-ribityl)lumazine + 2 H2O + Orthophosphate (R04457, EC 2.5.1.78). Catalysed by 6,7-dimethyl-8-ribityllumazine synthase: ribH (UB51_05205).
Step 7: 6,7-Dimethyl-8-(D-ribityl)lumazine => Riboflavin. 2 6,7-Dimethyl-8-(D-ribityl)lumazine <=> Riboflavin + 5-Amino-6-(1-D-ribitylamino)uracil (R00066, EC 2.5.1.9). Catalysed by riboflavin synthase: UB51_05195.
Step 8: Riboflavin => FMN. ATP + Riboflavin <=> ADP + FMN (R00549, EC 2.7.1.26). Catalysed by riboflavin kinase / FMN adenylyltransferase: UB51_12380.
Step 9: FMN => FAD. ATP + FMN <=> Diphosphate + FAD (R00161, EC 2.7.7.2). Catalysed by riboflavin kinase / FMN adenylyltransferase: UB51_12380.

Further reactions:
  Dimethylallyl phosphate + Reduced FMN => Prenylated FMNH2. Dimethylallyl phosphate + Reduced FMN <=> Prenylated FMNH2 + Orthophosphate (R11225, EC 2.5.1.129). Catalysed by flavin prenyltransferase: UB51_05455.
  FMN => Reduced FMN. Reduced FMN + NADP+ <=> FMN + NADPH + H+ (R05706, EC 1.5.1.38). Catalysed by FMN reductase: UB51_24115; FMN reductase (NADPH): UB51_23915.
  Dimethylallyl diphosphate => Dimethylallyl phosphate. Dimethylallyl diphosphate + H2O <=> Dimethylallyl phosphate + Orthophosphate (R12896, EC 3.6.1.-). Catalysed by ADP-ribose diphosphatase: UB51_05055.
  Prenol => Dimethylallyl phosphate. Prenol + ATP <=> Dimethylallyl phosphate + ADP (R12897, EC 2.7.1.-). Catalysed by hydroxyethylthiazole kinase: UB51_01125.

Modules complete in this genome:
  Riboflavin biosynthesis, plants and bacteria, GTP => riboflavin/FMN/FAD (M00125)
